Cardiolipin Biosynthesis CL(18:1(9Z)/18:2(9Z,12Z)/18:3(9Z,12Z,15Z)/18:3(9Z,12Z,15Z)) (SMP0084884, PW085902)

Organism: Caenorhabditis elegans
Category: Metabolic

Reactions and transport:
1. NADH + Dihydroxyacetone phosphate + Hydrogen Ion => NAD + Glycerol 3-phosphate; catalysed by Glycerol-3-phosphate dehydrogenase [NAD(+)], cytoplasmic (gpdh-2)
2. Oleoyl-CoA + Glycerol 3-phosphate => Coenzyme A + LPA(18:1(9Z)/0:0); catalysed by Probable glycerol-3-phosphate acyltransferase, mitochondrial (acl-6)
3. Linoleoyl-CoA + LPA(18:1(9Z)/0:0) => Coenzyme A + PA(18:1(9Z)/18:2(9Z,12Z)); catalysed by Putative 1-acyl-sn-glycerol-3-phosphate acyltransferase acl-1 (acl-1)
4. Transport: PA(18:1(9Z)/18:2(9Z,12Z)) [Mitochondrial Outer Membrane] => PA(18:1(9Z)/18:2(9Z,12Z)) [Mitochondrial Inner Membrane]
5. Cytidine triphosphate + PA(18:1(9Z)/18:2(9Z,12Z)) => CDP-DG(18:1(9Z)/18:2(9Z,12Z)) + Pyrophosphate; catalysed by Phosphatidate cytidylyltransferase (cdgs-1); EC 2.7.7.41
6. CDP-DG(18:1(9Z)/18:2(9Z,12Z)) + Glycerol 3-phosphate => Cytidine monophosphate + PGP(18:1(9Z)/18:2(9Z,12Z)); catalysed by CDP-diacylglycerol--glycerol-3-phosphate 3-phosphatidyltransferase (pgs-1); EC 2.7.8.5
7. Water + PGP(18:1(9Z)/18:2(9Z,12Z)) => PG(18:1(9Z)/18:2(9Z,12Z)) + Phosphate; catalysed by Uncharacterized protein (F13D11.3)
8. PG(18:1(9Z)/18:2(9Z,12Z)) + CDP-DG(18:3(9Z,12Z,15Z)/18:3(9Z,12Z,15Z)) => Cytidine monophosphate + CL(18:1(9Z)/18:2(9Z,12Z)/18:3(9Z,12Z,15Z)/18:3(9Z,12Z,15Z)); catalysed by Probable cardiolipin synthase (CMP-forming) (crls-1)

Linked pathways:
Glycolysis via Dihydroxyacetone phosphate

Proteins:
Probable glycerol-3-phosphate dehydrogenase 2 (gpdh-2, P34517); Probable cardiolipin synthase (CMP-forming) (crls-1, O01916); Uncharacterized protein (F13D11.3, Q19388); CDP-diacylglycerol--glycerol-3-phosphate 3-phosphatidyltransferase (pgs-1, Q9BL79); Phosphatidate cytidylyltransferase (cdgs-1, P53439); Putative 1-acyl-sn-glycerol-3-phosphate acyltransferase acl-1 (acl-1, Q93841); Probable glycerol-3-phosphate acyltransferase, mitochondrial (acl-6, Q22949)

Metabolites:
CDP-DG(18:1(9Z)/18:2(9Z,12Z)); CDP-DG(18:3(9Z,12Z,15Z)/18:3(9Z,12Z,15Z)); CL(18:1(9Z)/18:2(9Z,12Z)/18:3(9Z,12Z,15Z)/18:3(9Z,12Z,15Z)); Coenzyme A; Cytidine monophosphate; Cytidine triphosphate; Dihydroxyacetone phosphate; Glycerol 3-phosphate; Hydrogen Ion; LPA(18:1(9Z)/0:0); Linoleoyl-CoA; NAD; NADH; Oleoyl-CoA; PA(18:1(9Z)/18:2(9Z,12Z)); PG(18:1(9Z)/18:2(9Z,12Z)); PGP(18:1(9Z)/18:2(9Z,12Z)); Phosphate; Pyrophosphate; Water

Description:
Cardiolipin (CL) is an important component of the inner mitochondrial membrane where it constitutes about 20% of the total lipid composition. It is essential for the optimal function of numerous enzymes that are involved in mitochondrial energy metabolism (Wikipedia). Cardiolipin biosynthesis occurs mainly in the mitochondria, but there also exists an alternative synthesis route for CDP-diacylglycerol that takes place in the endoplasmic reticulum. This second route may supplement this pathway. All membrane-localized enzymes are coloured dark green in the image. First, dihydroxyacetone phosphate (or glycerone phosphate) from glycolysis is used by the cytosolic enzyme glycerol-3-phosphate dehydrogenase [NAD(+)] to synthesize sn-glycerol 3-phosphate. Second, the mitochondrial outer membrane enzyme glycerol-3-phosphate acyltransferase esterifies an acyl-group to the sn-1 position of sn-glycerol 3-phosphate to form 1-acyl-sn-glycerol 3-phosphate (lysophosphatidic acid or LPA). Third, the enzyme 1-acyl-sn-glycerol-3-phosphate acyltransferase converts LPA into phosphatidic acid (PA or 1,2-diacyl-sn-glycerol 3-phosphate) by esterifying an acyl-group to the sn-2 position of the glycerol backbone. PA is then transferred to the inner mitochondrial membrane to continue cardiolipin synthesis. Fourth, magnesium-dependent phosphatidate cytidylyltransferase catalyzes the conversion of PA into CDP-diacylglycerol. Fifth, CDP-diacylglycerol--glycerol-3-phosphate 3-phosphatidyltransferase synthesizes phosphatidylglycerophosphate (PGP). Sixth, phosphatidylglycerophosphatase and protein-tyrosine phosphatase dephosphorylates PGP to form phosphatidylglycerol (PG). Last, cardiolipin synthase catalyzes the synthesis of cardiolipin by transferring a phosphatidyl group from a second CDP-diacylglycerol to PG.

References:
PMID 22409430, PMID 28978773, PMID 26121959